One subsystem of Path2Models BMID000000140350, a genome-scale metabolic model of Clavibacter michiganensis subsp. michiganensis (strain NCPPB 382): 4 reactions and 1 gene.
The model assigns no subsystems; reactions are grouped by the KEGG pathway of their KEGG reaction, so a group may be only a fragment of its pathway. Arrows are two-way because the pipeline did not curate directions.

reaction | equation | compartment | EC | gene rule | PMID
biphenyl,NADH2:oxygen oxidoreductase (2,3-hydroxylating) | H(+) + NADH(2-) + biphenyl + dioxygen <=> (1S,2R)-3-phenylcyclohexa-3,5-diene-1,2-diol + NAD(+) | intracellular | 1.14.12.18 | CMM_1729 | -
biphenyl,NADH:oxygen oxidoreductase (2,3-hydroxylating) | H(+) + biphenyl + dioxygen + NADPH <=> (1S,2R)-3-phenylcyclohexa-3,5-diene-1,2-diol + NADP(+) | intracellular | 1.14.12.18 | CMM_1729 | -
R05262 | H(+) + dioxygen + NADPH + 4-chlorobiphenyl <=> NADP(+) + (1S,2R)-3-(4-chlorophenyl)cyclohexa-3,5-diene-1,2-diol | intracellular | 1.14.12.18 | CMM_1729 | -
biphenyl,NADH:oxygen oxidoreductase (2,3-hydroxylating) | H(+) + NADH(2-) + dioxygen + 4-chlorobiphenyl <=> (1S,2R)-3-(4-chlorophenyl)cyclohexa-3,5-diene-1,2-diol + NAD(+) | intracellular | 1.14.12.18 | CMM_1729 | -

Subsystem: Dioxin degradation